# Cardiolipin Biosynthesis CL(15:0/i-18:0/24:0/25:0) (SMP0205368)

Organism: Homo sapiens
Category: Metabolite Pathway / Metabolic

## Description
Cardiolipin (CL) is an important component of the inner mitochondrial membrane where it constitutes about 20% of the total lipid composition. It is essential for the optimal function of numerous enzymes that are involved in mitochondrial energy metabolism (Wikipedia). Cardiolipin biosynthesis occurs mainly in the mitochondria, but there also exists an alternative synthesis route for CDP-diacylglycerol that takes place in the endoplasmic reticulum. This second route may supplement this pathway. All membrane-localized enzymes are coloured dark green in the image. First, dihydroxyacetone phosphate (or glycerone phosphate) from glycolysis is used by the cytosolic enzyme glycerol-3-phosphate dehydrogenase [NAD(+)] to synthesize sn-glycerol 3-phosphate. Second, the mitochondrial outer membrane enzyme glycerol-3-phosphate acyltransferase esterifies an acyl-group to the sn-1 position of sn-glycerol 3-phosphate to form 1-acyl-sn-glycerol 3-phosphate (lysophosphatidic acid or LPA). Third, the enzyme 1-acyl-sn-glycerol-3-phosphate acyltransferase converts LPA into phosphatidic acid (PA or 1,2-diacyl-sn-glycerol 3-phosphate) by esterifying an acyl-group to the sn-2 position of the glycerol backbone. PA is then transferred to the inner mitochondrial membrane to continue cardiolipin synthesis. Fourth, magnesium-dependent phosphatidate cytidylyltransferase catalyzes the conversion of PA into CDP-diacylglycerol. Fifth, CDP-diacylglycerol--glycerol-3-phosphate 3-phosphatidyltransferase synthesizes phosphatidylglycerophosphate (PGP). Sixth, phosphatidylglycerophosphatase and protein-tyrosine phosphatase dephosphorylates PGP to form phosphatidylglycerol (PG). Last, cardiolipin synthase catalyzes the synthesis of cardiolipin by transferring a phosphatidyl group from a second CDP-diacylglycerol to PG. It requires a divalent metal cation cofactor.

## References
PMID 16678169, PMID 21173190, PMID 22409430, PMID 16460752, PMID 24549054, PMID 7772607, PMID 14702039, PMID 17974005